Lipopolysaccharide Biosynthesis / Recycling in Escherichia coli (genome 562.59071)
Subsystem of BiGGr 562_59071, a genome-scale metabolic model of Escherichia coli (genome 562.59071). It holds 22 reactions and 23 genes.
The model file names no subsystems; reactions are grouped by the subsystem or pathway that their identifiers have in BiGG, VMH, KEGG or MetaCyc, so a group may be only a fragment of its pathway.

1. Tetraacyldisaccharide 4'kinase, EC 2.7.1.130
   ATP(4-) + 2,3,2',3'-tetrakis(3-hydroxytetradecanoyl)-alpha-D-glucosaminyl-1,6-beta-D-glucosamine 1-phosphate(2-) → ADP(3-) + hydron + lipid IVA(4-)  (cytosol)
   Genes: OMCLBPEP_03484

2. D-glycero-D-manno-hepose 1-phosphate adenyltransferase, EC 2.7.7.70
   ATP(4-) + D-glycero-beta-D-manno-heptose 1-phosphate(2-) + hydron → ADP-D-glycero-beta-D-manno-heptose(2-) + diphosphate(3-)  (cytosol)
   Genes: OMCLBPEP_00669

3. ADP-D-glycero-D-manno-heptose epimerase, EC 5.1.3.20
   ADP-D-glycero-beta-D-manno-heptose(2-) → ADP-L-glycero-beta-D-manno-heptose(2-)  (cytosol)
   Genes: OMCLBPEP_00084

4. heptosyltransferase I (LPS core synthesis), EC 2.4
   ADP-L-glycero-beta-D-manno-heptose(2-) + (Kdo)2-lipid A(6-) (E. coli) → ADP(3-) + hydron + heptosyl-(KDO)2-lipid A(6-)  (cytosol)
   Genes: OMCLBPEP_00082

5. 3-deoxy-D-manno-octulosonic acid transferase, EC 2.4.99.12
   CMP-3-deoxy-beta-D-manno-octulosonate(2-) + lipid IVA(4-) → cytidine 5'-monophosphate(2-) + hydron + (KDO)-lipid IVA(5-)  (cytosol)
   Genes: OMCLBPEP_00073

6. 3-deoxy-D-manno-octulosonic acid transferase, EC 2.4.99.13
   CMP-3-deoxy-beta-D-manno-octulosonate(2-) + (KDO)-lipid IVA(5-) → cytidine 5'-monophosphate(2-) + hydron + (KDO)2-lipid IVA(6-)  (cytosol)
   Genes: OMCLBPEP_00073

7. sedoheptulose 7-phosphate isomerase, EC 5.3.1.28
   sedoheptulose 7-phosphate(2-) → D-glycero-D-manno-heptose 7-phosphate(2-)  (cytosol)
   Genes: OMCLBPEP_02775

8. D-glycero-D-manno-heptose 7-phosphate kinase
   ATP(4-) + D-glycero-D-manno-heptose 7-phosphate(2-) → ADP(3-) + D-glycero-beta-D-manno-heptose 1,7-bisphosphate(4-) + hydron  (cytosol)
   Genes: OMCLBPEP_00669

9. D-glycero-D-manno-heptose 1,7-bisphosphate phosphatase
   D-glycero-beta-D-manno-heptose 1,7-bisphosphate(4-) + H2O → D-glycero-beta-D-manno-heptose 1-phosphate(2-) + phosphate  (cytosol)
   Genes: OMCLBPEP_02728

10. 3-deoxy -D-manno-octulosonic -acid 8-phosphate synthase, EC 2.5.1.55
   aldehydo-D-arabinose 5-phosphate(2-) + H2O + phosphonatoenolpyruvate → 3-deoxy-alpha-D-manno-2-octulosonate-8-phosphate(3-) + phosphate  (cytosol)
   Genes: OMCLBPEP_03759

11. 3-deoxy-manno-octulosonate-8-phosphatase, EC 3.1.3.45
   H2O + 3-deoxy-alpha-D-manno-2-octulosonate-8-phosphate(3-) → 3-deoxy-alpha-D-manno-oct-2-ulosonate + phosphate  (cytosol)
   Genes: OMCLBPEP_00523

12. 3-deoxy-manno-octulosonate cytidylyltransferase, EC 2.7.7.38
   CTP(4-) + 3-deoxy-alpha-D-manno-oct-2-ulosonate → CMP-3-deoxy-beta-D-manno-octulosonate(2-) + diphosphate(3-)  (cytosol)
   Genes: OMCLBPEP_03487

13. UDP-3-O-acetylglucosamine deacetylase, EC 3.5.1.108
   H2O + UDP-3-O-[(3R)-3-hydroxytetradecanoyl]-N-acetylglucosamine(2-) → acetate + UDP-3-O-[(3R)-3-hydroxytetradecanoyl]-alpha-D-glucosamine(1-)  (cytosol)
   Genes: OMCLBPEP_02625

14. lipid A transport via ABC system (periplasm)
   ATP(4-) [cytosol] + H2O [cytosol] + (Kdo)2-lipid A(6-) (E. coli) [cytosol] → ADP(3-) [cytosol] + hydron [cytosol] + (Kdo)2-lipid A(6-) (E. coli) [periplasm] + phosphate [cytosol]
   Genes: OMCLBPEP_03483

15. lipid A transport via ABC system (periplasm to extracellular)
   ATP(4-) [cytosol] + H2O [cytosol] + (Kdo)2-lipid A(6-) (E. coli) [periplasm] → ADP(3-) [cytosol] + hydron [cytosol] + (Kdo)2-lipid A(6-) (E. coli) [extracellular space] + phosphate [cytosol]
   Genes: OMCLBPEP_02381 and OMCLBPEP_02380 and OMCLBPEP_00522 and OMCLBPEP_00520 and OMCLBPEP_00521 and OMCLBPEP_02586 and OMCLBPEP_03133

16. enterobacterial common antigen transferase (flippase, cytoplasm to periplasm)
   alpha-D-FucNAc4-(1->4)-beta-D-ManNAcA-(1->4)-D-GlcNAc-undecaprenyl diphosphate(3-) [cytosol] → alpha-D-FucNAc4-(1->4)-beta-D-ManNAcA-(1->4)-D-GlcNAc-undecaprenyl diphosphate(3-) [periplasm]
   Genes: OMCLBPEP_04835

17. UDP-glucuronate C-4'' decarboxylase, EC 1.1.1.305
   NAD(1-) + UDP-alpha-D-glucuronate(3-) → CO2 + NADH(2-) + UDP-beta-L-threo-pentopyranos-4-ulose(2-)  (cytosol)
   Genes: OMCLBPEP_01624

18. UDP-4''-ketopentose:UDP-4-amino-4-deoxy-L-arabinose aminotransferase, EC 2.6.1.87
   L-glutamate(1-) + UDP-beta-L-threo-pentopyranos-4-ulose(2-) ⇌ 2-oxoglutarate(2-) + UDP-4-amino-4-deoxy-beta-L-arabinopyranose(1-)  (cytosol)
   Genes: OMCLBPEP_01626

19. UDP-L-Ara4N formyltransferase, EC 2.1.2.13
   (6R)-10-formyltetrahydrofolate(2-) + UDP-4-amino-4-deoxy-beta-L-arabinopyranose(1-) → hydron + (6S)-5,6,7,8-tetrahydrofolate(2-) + UDP-4-deoxy-4-formamido-beta-L-arabinopyranose(2-)  (cytosol)
   Genes: OMCLBPEP_01624

20. undecaprenyl phosphate transport (cytoplasm to periplasm)
   ditrans,polycis-undecaprenyl phosphate(2-) [periplasm] → ditrans,polycis-undecaprenyl phosphate(2-) [cytosol]

21. KDO(2)-lipid IV A transport via ABC system (periplasm to extracellular)
   ATP(4-) [cytosol] + H2O [cytosol] + (KDO)2-lipid IVA(6-) [periplasm] → ADP(3-) [cytosol] + hydron [cytosol] + (KDO)2-lipid IVA(6-) [extracellular space] + phosphate [cytosol]
   Genes: OMCLBPEP_02381 and OMCLBPEP_02380 and OMCLBPEP_00522 and OMCLBPEP_00520 and OMCLBPEP_00521 and OMCLBPEP_02586 and OMCLBPEP_03133

22. 3-hydroxybenzoyl-CoA thioesterase
   3-hydroxybenzoyl-CoA(4-) + H2O → 3-hydroxybenzoic acid + coenzyme A(4-)  (cytosol)
   Genes: OMCLBPEP_03089

Genes: OMCLBPEP_00073, OMCLBPEP_03484, OMCLBPEP_03487, OMCLBPEP_02728, OMCLBPEP_02775, OMCLBPEP_00084, OMCLBPEP_00669, OMCLBPEP_03759, OMCLBPEP_00523, OMCLBPEP_02625, OMCLBPEP_03483, OMCLBPEP_04835, OMCLBPEP_01624, OMCLBPEP_01626, OMCLBPEP_00082, OMCLBPEP_02381, OMCLBPEP_02380, OMCLBPEP_00522, OMCLBPEP_00520, OMCLBPEP_00521, OMCLBPEP_02586, OMCLBPEP_03133, OMCLBPEP_03089